A KEGG organism pathway
Organism: Alteromonas australica DE170 (Prokaryotes > Bacteria > other Gammaproteobacteria > Alteromonas)
The steps and any description are KEGG's general ones. This genome's genes are matched to them by orthology.

[Reaction sequence 1 (genes listed for only part of it)]
(1) Pyruvate => (R)-2-Methylmalate. Reaction R07399. No gene is listed for this step.
(2) (R)-2-Methylmalate <=> 2-Methylmaleate. (R)-2-Methylmalate <=> 2-Methylmaleate + H2O (R03896, EC 4.2.1.35). Catalysed by 3-isopropylmalate/(R)-2-methylmalate dehydratase large subunit: EP12_04500; 3-isopropylmalate/(R)-2-methylmalate dehydratase small subunit: leuD (EP12_04495).
(3) 2-Methylmaleate <=> D-erythro-3-Methylmalate. 2-Methylmaleate + H2O <=> D-erythro-3-Methylmalate (R03898, EC 4.2.1.35). Catalysed by 3-isopropylmalate/(R)-2-methylmalate dehydratase large subunit: EP12_04500; 3-isopropylmalate/(R)-2-methylmalate dehydratase small subunit: leuD.
(4) D-erythro-3-Methylmalate <=> 2-Oxobutanoate. 2-Oxobutanoate + CO2 + NADH + H+ <=> D-erythro-3-Methylmalate + NAD+ (R00994, EC 1.1.1.85). Catalysed by 3-isopropylmalate dehydrogenase: EP12_04505.

[Further reactions]
* Pyruvate => Parapyruvate. Parapyruvate <=> 2 Pyruvate (R00008, EC 4.1.3.17). Catalysed by 4-hydroxy-4-methyl-2-oxoglutarate aldolase: EP12_01900, EP12_18065.
* Pyruvate => (S)-2-Acetolactate. (S)-2-Acetolactate + CO2 <=> 2 Pyruvate (R00226, EC 2.2.1.6). Catalysed by acetolactate synthase I/II/III large subunit: EP12_02595; acetolactate synthase I/III small subunit: ilvH (EP12_02600).
* Itaconate <=> Itaconyl-CoA. ATP + Itaconate + CoA <=> ADP + Orthophosphate + Itaconyl-CoA (R02404, EC 6.2.1.5). Catalysed by succinyl-CoA synthetase alpha subunit: EP12_09745; succinyl-CoA synthetase beta subunit: sucC (EP12_09740).

Name of this pathway: C5-Branched dibasic acid metabolism - Alteromonas australica DE170
KEGG pathway aaus00660
Class: Metabolism > Carbohydrate metabolism
